One subsystem of AGORA2 Streptococcus mutans NV1996, a genome-scale metabolic model of Streptococcus mutans NV1996, version 2.01: 10 reactions and 7 genes.

1. Acetyl Coenzyme A Carboxylase, EC 6.4.1.2
   Acetyl-CoA + ATP + Bicarbonate → ADP + H+ + Malonyl-CoA + phosphate  (cytosol)
   Genes: SMU77_RS00385

2. Acylcoa Hydrolase, Cis, Cis-11, 14-Eicosadienoyl Coenzyme A
   cis,cis-11,14-eicosadienoyl-CoA + H2O → CoA + Cis,Cis-11,14-Eicosadienoic Acid + H+  (cytosol)
   Genes: WP_002351298.1 or SMU77_RS04545

3. (13Z,16Z)-Docosadi-13,16-enoyl-CoA hydrolase
   (13Z,16Z)-Docosadi-13,16-enoyl-CoA + H2O ⇌ CoA + 13,16-Docosadienoic acid + 2 H+  (cytosol)
   Genes: SMU77_RS04545 or WP_002351298.1

4. fatty-acyl-ACP hydrolase, EC 3.1.2.21
   H2O + Octanoyl-ACP (n-C8:0ACP) → acyl carrier protein + H+ + octanoate (n-C8:0)  (cytosol)
   Genes: SMU77_RS04545 or WP_002351298.1

5. Acetyl Coenzyme A Acp Transacylase, EC 2.3.1.38
   acyl carrier protein + Acetyl-CoA ⇌ Acetyl-ACP + CoA  (cytosol)
   Genes: SMU77_RS05435 and SMU77_RS05410

6. fatty-acyl-ACP hydrolase
   Decanoyl-ACP (n-C10:0ACP) + H2O ⇌ acyl carrier protein + caprate + H+  (cytosol)
   Genes: SMU77_RS04545 or WP_002351298.1

7. Palmitoyl Coenzyme A Hydrolase, EC 3.1.2.2
   clupanodonyl CoA + H2O → clupanodonic acid + CoA + H+  (cytosol)
   Genes: SMU77_RS04545 or WP_002351298.1

8. Palmitoyl Coenzyme A Hydrolase, EC 3.1.2.2
   11Z,14Z,17Z-Eicosatrienoyl Coenzyme A + H2O → 11,14,17-Eicosatrienoic acid + CoA + H+  (cytosol)
   Genes: WP_002351298.1 or SMU77_RS04545

9. Palmitoyl Coenzyme A Hydrolase, EC 3.1.2.2
   adrenyl coenzyme A + H2O → adrenic acid + CoA + H+  (cytosol)
   Genes: SMU77_RS04545 or WP_002351298.1

10. Palmitoyl-CoA:retinol O-acyltransferase
   O2 + Palmitoyl-CoA (n-C16:0CoA) + All-trans-Retinol → Retinyl Palmitate + CoA + H2O  (cytosol)
   Genes: SMU77_RS02765 or pta

Subsystem: Fatty acid oxidation